Reactions with no subsystem in Komagataella phaffii GS115 (part 27 of 128)
Subsystem of modelPP_Humantransferin (edkerk/pcSecYeastSpecies), a genome-scale metabolic model of Komagataella phaffii GS115. It holds 18083 reactions and 849 genes.

4529. PAS chr1-3 0138 M8 GLNG Golgi N linked glycosylation II sec Mnn2pB complex (PAS_chr1-3_0138_GLNG_Golgi_N_linked_glycosylation_II_sec_Mnn2pB_complex)
   0.4 GDP-D-mannose + PAS_chr1-3_0138_M8_GNG_G3 → 0.4 GDP + PAS_chr1-3_0138_M8_GNG_G4  (Golgi)

4530. PAS chr1-3 0138 M8 GLNG Golgi N linked glycosylation II sec Mnn2pC complex (PAS_chr1-3_0138_GLNG_Golgi_N_linked_glycosylation_II_sec_Mnn2pC_complex)
   0.4 GDP-D-mannose + PAS_chr1-3_0138_M8_GNG_G3 → 0.4 GDP + PAS_chr1-3_0138_M8_GNG_G4  (Golgi)

4531. PAS_chr1-3_0153_degradation_misfolding_c
   PAS_chr1-3_0153_misfolding → PAS_chr1-3_0153_subunit  (cytoplasm)

4532. r_PAS_chr1-3_0153_subunit_degradation
   633 H2O + 633 ATP + PAS_chr1-3_0153_subunit → 633 H+ + 633 Phosphate + 9 L-Glutamine + 16 L-Glutamate + 633 ADP + 13 L-Methionine + 41 L-Serine + 25 L-Alanine + 10 L-Aspartate + 47 Glycine + 22 L-Asparagine + 20 L-Arginine + 10 L-Tryptophan + 37 L-Phenylalanine + 12 L-Lysine + 22 L-Tyrosine + 29 L-Threonine + 10 L-Cysteine + 61 L-Leucine + 6 L-Histidine + 32 L-Valine + 18 L-Proline + 48 L-Isoleucine  (cytoplasm)

4533. PAS chr1-3 0153 M8 GLNG Golgi N linked glycosylation I sec Och1p complex (PAS_chr1-3_0153_GLNG_Golgi_N_linked_glycosylation_I_sec_Och1p_complex)
   2 GDP-D-mannose + PAS_chr1-3_0153_M8 → 2 GDP + PAS_chr1-3_0153_M8_GNG_G1  (Golgi)

4534. PAS chr1-3 0153 M8 GLNG Golgi N linked glycosylation II sec MPOLI complex (PAS_chr1-3_0153_GLNG_Golgi_N_linked_glycosylation_II_sec_MPOLI_complex)
   3.6 GDP-D-mannose + PAS_chr1-3_0153_M8_GNG_G1 → 3.6 GDP + PAS_chr1-3_0153_M8_GNG_G2  (Golgi)

4535. PAS chr1-3 0153 M8 GLNG Golgi N linked glycosylation III sec MPoLII complex (PAS_chr1-3_0153_GLNG_Golgi_N_linked_glycosylation_III_sec_MPoLII_complex)
   12 GDP-D-mannose + PAS_chr1-3_0153_M8_GNG_G2 → 12 GDP + PAS_chr1-3_0153_M8_GNG_G3  (Golgi)

4536. PAS chr1-3 0153 M8 GLNG Golgi N linked glycosylation II sec Mnn2pA complex (PAS_chr1-3_0153_GLNG_Golgi_N_linked_glycosylation_II_sec_Mnn2pA_complex)
   0.4 GDP-D-mannose + PAS_chr1-3_0153_M8_GNG_G3 → 0.4 GDP + PAS_chr1-3_0153_M8_GNG_G4  (Golgi)

4537. PAS_chr1-3_0153_M8_GNG_G4 Mature (PAS_chr1-3_0153_Mature)
   PAS_chr1-3_0153_M8_GNG_G4 → PAS_chr1-3_0153_M8_GNG_G4_mature  (Golgi)

4538. PAS chr1-3 0153 M8 GLNG Golgi N linked glycosylation II sec Mnn2pB complex (PAS_chr1-3_0153_GLNG_Golgi_N_linked_glycosylation_II_sec_Mnn2pB_complex)
   0.4 GDP-D-mannose + PAS_chr1-3_0153_M8_GNG_G3 → 0.4 GDP + PAS_chr1-3_0153_M8_GNG_G4  (Golgi)

4539. PAS chr1-3 0153 M8 GLNG Golgi N linked glycosylation II sec Mnn2pC complex (PAS_chr1-3_0153_GLNG_Golgi_N_linked_glycosylation_II_sec_Mnn2pC_complex)
   0.4 GDP-D-mannose + PAS_chr1-3_0153_M8_GNG_G3 → 0.4 GDP + PAS_chr1-3_0153_M8_GNG_G4  (Golgi)

4540. PAS_chr1-3_0156_degradation_misfolding_c
   PAS_chr1-3_0156_misfolding → PAS_chr1-3_0156_subunit  (cytoplasm)

4541. r_PAS_chr1-3_0156_subunit_degradation
   347 H2O + 347 ATP + PAS_chr1-3_0156_subunit → 347 H+ + 347 Phosphate + 9 L-Glutamine + 17 L-Glutamate + 347 ADP + 5 L-Methionine + 20 L-Serine + 16 L-Alanine + 17 L-Aspartate + 14 Glycine + 8 L-Asparagine + 6 L-Arginine + 2 L-Tryptophan + 13 L-Phenylalanine + 25 L-Lysine + 8 L-Tyrosine + 27 L-Threonine + L-Cysteine + 31 L-Leucine + 2 L-Histidine + 20 L-Valine + 13 L-Proline + 14 L-Isoleucine  (cytoplasm)

4542. PAS chr1-3 0156 OG M1 M8 GLNG Golgi N linked glycosylation I sec Och1p complex (PAS_chr1-3_0156_GLNG_Golgi_N_linked_glycosylation_I_sec_Och1p_complex)
   GDP-D-mannose + PAS_chr1-3_0156_OG_M1_M8 → GDP + PAS_chr1-3_0156_OG_M1_M8_GNG_G1  (Golgi)

4543. PAS chr1-3 0156 OG M1 M8 GLNG Golgi N linked glycosylation II sec MPOLI complex (PAS_chr1-3_0156_GLNG_Golgi_N_linked_glycosylation_II_sec_MPOLI_complex)
   1.8 GDP-D-mannose + PAS_chr1-3_0156_OG_M1_M8_GNG_G1 → 1.8 GDP + PAS_chr1-3_0156_OG_M1_M8_GNG_G2  (Golgi)

4544. PAS chr1-3 0156 OG M1 M8 GLNG Golgi N linked glycosylation III sec MPoLII complex (PAS_chr1-3_0156_GLNG_Golgi_N_linked_glycosylation_III_sec_MPoLII_complex)
   6 GDP-D-mannose + PAS_chr1-3_0156_OG_M1_M8_GNG_G2 → 6 GDP + PAS_chr1-3_0156_OG_M1_M8_GNG_G3  (Golgi)

4545. PAS chr1-3 0156 OG M1 M8 GLNG Golgi N linked glycosylation II sec Mnn2pA complex (PAS_chr1-3_0156_GLNG_Golgi_N_linked_glycosylation_II_sec_Mnn2pA_complex)
   0.2 GDP-D-mannose + PAS_chr1-3_0156_OG_M1_M8_GNG_G3 → 0.2 GDP + PAS_chr1-3_0156_OG_M1_M8_GNG_G4  (Golgi)

4546. PAS chr1-3 0156 OG M1 M8 GNG G4 GLOG Golgi O linked manosylation I sec KTR complex (PAS_chr1-3_0156_GLOG_Golgi_O_linked_manosylation_I_sec_KTR_complex)
   4 GDP-D-mannose + PAS_chr1-3_0156_OG_M1_M8_GNG_G4 → 4 GDP + PAS_chr1-3_0156_OG_M1_M8_GNG_G4_GOG_G1  (Golgi)

4547. PAS_chr1-3_0156_OG_M1_M8_GNG_G4_GOG_G1 Mature (PAS_chr1-3_0156_Mature)
   PAS_chr1-3_0156_OG_M1_M8_GNG_G4_GOG_G1 → PAS_chr1-3_0156_OG_M1_M8_GNG_G4_GOG_G1_mature  (Golgi)

4548. PAS chr1-3 0156 OG M1 M8 GLNG Golgi N linked glycosylation II sec Mnn2pB complex (PAS_chr1-3_0156_GLNG_Golgi_N_linked_glycosylation_II_sec_Mnn2pB_complex)
   0.2 GDP-D-mannose + PAS_chr1-3_0156_OG_M1_M8_GNG_G3 → 0.2 GDP + PAS_chr1-3_0156_OG_M1_M8_GNG_G4  (Golgi)

4549. PAS chr1-3 0156 OG M1 M8 GLNG Golgi N linked glycosylation II sec Mnn2pC complex (PAS_chr1-3_0156_GLNG_Golgi_N_linked_glycosylation_II_sec_Mnn2pC_complex)
   0.2 GDP-D-mannose + PAS_chr1-3_0156_OG_M1_M8_GNG_G3 → 0.2 GDP + PAS_chr1-3_0156_OG_M1_M8_GNG_G4  (Golgi)

4550. PAS_chr1-3_0185 folding into m (PAS_chr1-3_0185_folding_m)
   PAS_chr1-3_0185_peptide → PAS_chr1-3_0185_folding  (mitochondrion)

4551. PAS_chr1-3_0185 Misfolding (PAS_chr1-3_0185_misfold_m)
   PAS_chr1-3_0185_folding → PAS_chr1-3_0185_misfolding  (mitochondrion)

4552. PAS_chr1-3_0185 Misfolding (PAS_chr1-3_0185_degradation_misfolding_m)
   PAS_chr1-3_0185_misfolding → PAS_chr1-3_0185_subunit  (mitochondrion)

4553. PAS_chr1-3_0190 folding into m (PAS_chr1-3_0190_folding_m)
   PAS_chr1-3_0190_peptide → PAS_chr1-3_0190_folding  (mitochondrion)

4554. PAS_chr1-3_0190 Misfolding (PAS_chr1-3_0190_misfold_m)
   PAS_chr1-3_0190_folding → PAS_chr1-3_0190_misfolding  (mitochondrion)

4555. PAS_chr1-3_0190 Misfolding (PAS_chr1-3_0190_degradation_misfolding_m)
   PAS_chr1-3_0190_misfolding → PAS_chr1-3_0190_subunit  (mitochondrion)

4556. PAS_chr1-3_0194 folding into m (PAS_chr1-3_0194_folding_m)
   PAS_chr1-3_0194_peptide → PAS_chr1-3_0194_folding  (mitochondrion)

4557. PAS_chr1-3_0194 Misfolding (PAS_chr1-3_0194_misfold_m)
   PAS_chr1-3_0194_folding → PAS_chr1-3_0194_misfolding  (mitochondrion)

4558. PAS_chr1-3_0194 Misfolding (PAS_chr1-3_0194_degradation_misfolding_m)
   PAS_chr1-3_0194_misfolding → PAS_chr1-3_0194_subunit  (mitochondrion)

4559. PAS_chr1-3_0206 folding into vm (PAS_chr1-3_0206_folding_vm)
   PAS_chr1-3_0206_peptide → PAS_chr1-3_0206_folding  (vacuolar membrane)

4560. PAS_chr1-3_0206 Misfolding (PAS_chr1-3_0206_misfold_vm)
   PAS_chr1-3_0206_folding → PAS_chr1-3_0206_misfolding  (vacuolar membrane)

4561. PAS_chr1-3_0206 Misfolding (PAS_chr1-3_0206_degradation_misfolding_vm)
   PAS_chr1-3_0206_misfolding → PAS_chr1-3_0206_subunit  (vacuolar membrane)

4562. PAS_chr1-3_0210 folding into m (PAS_chr1-3_0210_folding_m)
   PAS_chr1-3_0210_peptide → PAS_chr1-3_0210_folding  (mitochondrion)

4563. PAS_chr1-3_0210 Misfolding (PAS_chr1-3_0210_misfold_m)
   PAS_chr1-3_0210_folding → PAS_chr1-3_0210_misfolding  (mitochondrion)

4564. PAS_chr1-3_0210 Misfolding (PAS_chr1-3_0210_degradation_misfolding_m)
   PAS_chr1-3_0210_misfolding → PAS_chr1-3_0210_subunit  (mitochondrion)

4565. PAS_chr1-3_0212_degradation_misfolding_c
   PAS_chr1-3_0212_misfolding → PAS_chr1-3_0212_subunit  (cytoplasm)

4566. r_PAS_chr1-3_0212_subunit_degradation
   608 H2O + 608 ATP + PAS_chr1-3_0212_subunit → 608 H+ + 608 Phosphate + 21 L-Glutamine + 24 L-Glutamate + 608 ADP + 13 L-Methionine + 27 L-Serine + 28 L-Alanine + 28 L-Aspartate + 21 Glycine + 18 L-Asparagine + 21 L-Arginine + 9 L-Tryptophan + 21 L-Phenylalanine + 28 L-Lysine + 19 L-Tyrosine + 34 L-Threonine + 6 L-Cysteine + 43 L-Leucine + 16 L-Histidine + 37 L-Valine + 26 L-Proline + 29 L-Isoleucine  (cytoplasm)

4567. PAS chr1-3 0212 OG M1 GLOG Golgi O linked manosylation I sec KTR complex (PAS_chr1-3_0212_GLOG_Golgi_O_linked_manosylation_I_sec_KTR_complex)
   2 GDP-D-mannose + PAS_chr1-3_0212_OG_M1 → 2 GDP + PAS_chr1-3_0212_OG_M1_GOG_G1  (Golgi)

4568. PAS_chr1-3_0212_OG_M1_GOG_G1 Mature (PAS_chr1-3_0212_Mature)
   PAS_chr1-3_0212_OG_M1_GOG_G1 → PAS_chr1-3_0212_OG_M1_GOG_G1_mature  (Golgi)

4569. PAS chr1-3 0218 ERAD misfold sec Kar2p complex (PAS_chr1-3_0218_misfold_ERAD_sec_Kar2p_complex)
   9 ATP + 9 H2O + PAS_chr1-3_0218 → 9 ADP + 9 Phosphate + 9 H+ + PAS_chr1-3_0218_misf  (endoplasmic reticulum)

4570. PAS_chr1-3_0218_ERAD2B
   PAS_chr1-3_0218_misf → PAS_chr1-3_0218_misf_G1  (endoplasmic reticulum)

4571. PAS_chr1-3_0218_ER no real function3 (PAS_chr1-3_0218_ERAD3B)
   PAS_chr1-3_0218_misf_G1 → PAS_chr1-3_0218_misf_G2  (endoplasmic reticulum)

4572. PAS_chr1-3_0218_ER no real function4 (PAS_chr1-3_0218_ERAD4B)
   PAS_chr1-3_0218_misf_G2 → PAS_chr1-3_0218_misf_G3  (endoplasmic reticulum)

4573. PAS chr1-3 0218 GPImisfoldII (PAS_chr1-3_0218_ERAD5B)
   PAS_chr1-3_0218_misf_G3 → PAS_chr1-3_0218_misf_G4  (endoplasmic reticulum)

4574. PAS chr1-3 0218 sec Ubc6p Ubc7p Hrd1p Hrd3p Der1p complex (PAS_chr1-3_0218_ERADM_sec_Ubc6p_Ubc7p_Hrd1p_Hrd3p_Der1p_complex)
   PAS_chr1-3_0218_misf_G4 → PAS_chr1-3_0218_misf_G5  (endoplasmic reticulum)

4575. PAS_chr1-3_0218_ERADM2_sec_Ubc6p_Ubc7p_Doa10p_complex
   PAS_chr1-3_0218_misf_G4 → PAS_chr1-3_0218_misf_G5  (endoplasmic reticulum)

4576. PAS_chr1-3_0218_cycle_accumulation
   PAS_chr1-3_0218_misf → PAS_chr1-3_0218_misf2  (endoplasmic reticulum)

4577. PAS chr1-3 0218 cycle accumulation sec acc kar2p complex (PAS_chr1-3_0218_cycle_accumulation_sec_acc_Kar2p_complex)
   90 ATP + 90 H2O + PAS_chr1-3_0218_misf2 → 90 ADP + 90 Phosphate + 90 H+ + PAS_chr1-3_0218_misfolding_acc  (endoplasmic reticulum)

4578. PAS chr1-3 0218 ERAD sec Dsk2p Rad23p Uba1p complex (PAS_chr1-3_0218_ERAD7C_sec_Dsk2p_Rad23p_Uba1p_complex)
   PAS_chr1-3_0218_misf_G6 → PAS_chr1-3_0218_misfolding  (cytoplasm)

4579. PAS_chr1-3_0218_degradation_misfolding_c
   PAS_chr1-3_0218_misfolding → PAS_chr1-3_0218_subunit  (cytoplasm)

4580. r_PAS_chr1-3_0218_subunit_degradation
   447 H2O + 447 ATP + PAS_chr1-3_0218_subunit → 447 H+ + 447 Phosphate + 9 L-Glutamine + 14 L-Glutamate + 447 ADP + 9 L-Methionine + 29 L-Serine + 17 L-Alanine + 28 L-Aspartate + 15 Glycine + 17 L-Asparagine + 17 L-Arginine + 7 L-Tryptophan + 18 L-Phenylalanine + 24 L-Lysine + 16 L-Tyrosine + 14 L-Threonine + 3 L-Cysteine + 29 L-Leucine + 8 L-Histidine + 17 L-Valine + 18 L-Proline + 36 L-Isoleucine  (cytoplasm)

4581. PAS_chr1-3_0218_COPII_TransM_ERGL1B_sec_Sec12p_Sar1p_Sec23p_Sec24p_Bet1p_Bos1p_complex Pre budding complex forming for soluble proteins (PAS_chr1-3_0218_COPII_TransM_ERGL1B_sec_Sec12p_Sar1p_Sec23p_Sec24p_Bet1p_Bos1p_complex)
   H2O + GTP + PAS_chr1-3_0218 → Phosphate + H+ + GDP + PAS_chr1-3_0218_COP_coated  (endoplasmic reticulum)

4582. PAS_chr1-3_0218_COPII_TransM_ERGL1B_sec_Sec12p_Sar1p_Shl23p_Lst1p_Bet1p_Bos1p_complex Pre budding complex forming for soluble proteins (PAS_chr1-3_0218_COPII_TransM_ERGL1B_sec_Sec12p_Sar1p_Shl23p_Lst1p_Bet1p_Bos1p_complex)
   H2O + GTP + PAS_chr1-3_0218 → Phosphate + H+ + GDP + PAS_chr1-3_0218_COP_coated  (endoplasmic reticulum)

4583. PAS_chr1-3_0218 Mature (PAS_chr1-3_0218_Mature)
   PAS_chr1-3_0218 → PAS_chr1-3_0218_mature  (Golgi)

4584. PAS_chr1-3_0220 folding into m (PAS_chr1-3_0220_folding_m)
   PAS_chr1-3_0220_peptide → PAS_chr1-3_0220_folding  (mitochondrion)

4585. PAS_chr1-3_0220 Misfolding (PAS_chr1-3_0220_misfold_m)
   PAS_chr1-3_0220_folding → PAS_chr1-3_0220_misfolding  (mitochondrion)

4586. PAS_chr1-3_0220 Misfolding (PAS_chr1-3_0220_degradation_misfolding_m)
   PAS_chr1-3_0220_misfolding → PAS_chr1-3_0220_subunit  (mitochondrion)

4587. PAS_chr1-3_0225_degradation_misfolding_c
   PAS_chr1-3_0225_misfolding → PAS_chr1-3_0225_subunit  (cytoplasm)

4588. r_PAS_chr1-3_0225_subunit_degradation
   2250 H2O + 2250 ATP + PAS_chr1-3_0225_subunit → 2250 H+ + 2250 Phosphate + 65 L-Glutamine + 87 L-Glutamate + 2250 ADP + 32 L-Methionine + 134 L-Serine + 81 L-Alanine + 68 L-Aspartate + 85 Glycine + 80 L-Asparagine + 85 L-Arginine + 36 L-Tryptophan + 126 L-Phenylalanine + 77 L-Lysine + 87 L-Tyrosine + 94 L-Threonine + 29 L-Cysteine + 203 L-Leucine + 39 L-Histidine + 104 L-Valine + 70 L-Proline + 150 L-Isoleucine  (cytoplasm)

4589. PAS chr1-3 0225 OG M1 M8 GLNG Golgi N linked glycosylation I sec Och1p complex (PAS_chr1-3_0225_GLNG_Golgi_N_linked_glycosylation_I_sec_Och1p_complex)
   GDP-D-mannose + PAS_chr1-3_0225_OG_M1_M8 → GDP + PAS_chr1-3_0225_OG_M1_M8_GNG_G1  (Golgi)

4590. PAS chr1-3 0225 OG M1 M8 GLNG Golgi N linked glycosylation II sec MPOLI complex (PAS_chr1-3_0225_GLNG_Golgi_N_linked_glycosylation_II_sec_MPOLI_complex)
   1.8 GDP-D-mannose + PAS_chr1-3_0225_OG_M1_M8_GNG_G1 → 1.8 GDP + PAS_chr1-3_0225_OG_M1_M8_GNG_G2  (Golgi)

4591. PAS chr1-3 0225 OG M1 M8 GLNG Golgi N linked glycosylation III sec MPoLII complex (PAS_chr1-3_0225_GLNG_Golgi_N_linked_glycosylation_III_sec_MPoLII_complex)
   6 GDP-D-mannose + PAS_chr1-3_0225_OG_M1_M8_GNG_G2 → 6 GDP + PAS_chr1-3_0225_OG_M1_M8_GNG_G3  (Golgi)

4592. PAS chr1-3 0225 OG M1 M8 GLNG Golgi N linked glycosylation II sec Mnn2pA complex (PAS_chr1-3_0225_GLNG_Golgi_N_linked_glycosylation_II_sec_Mnn2pA_complex)
   0.2 GDP-D-mannose + PAS_chr1-3_0225_OG_M1_M8_GNG_G3 → 0.2 GDP + PAS_chr1-3_0225_OG_M1_M8_GNG_G4  (Golgi)

4593. PAS chr1-3 0225 OG M1 M8 GNG G4 GLOG Golgi O linked manosylation I sec KTR complex (PAS_chr1-3_0225_GLOG_Golgi_O_linked_manosylation_I_sec_KTR_complex)
   2 GDP-D-mannose + PAS_chr1-3_0225_OG_M1_M8_GNG_G4 → 2 GDP + PAS_chr1-3_0225_OG_M1_M8_GNG_G4_GOG_G1  (Golgi)

4594. PAS_chr1-3_0225_OG_M1_M8_GNG_G4_GOG_G1 Mature (PAS_chr1-3_0225_Mature)
   PAS_chr1-3_0225_OG_M1_M8_GNG_G4_GOG_G1 → PAS_chr1-3_0225_OG_M1_M8_GNG_G4_GOG_G1_mature  (Golgi)

4595. PAS chr1-3 0225 OG M1 M8 GLNG Golgi N linked glycosylation II sec Mnn2pB complex (PAS_chr1-3_0225_GLNG_Golgi_N_linked_glycosylation_II_sec_Mnn2pB_complex)
   0.2 GDP-D-mannose + PAS_chr1-3_0225_OG_M1_M8_GNG_G3 → 0.2 GDP + PAS_chr1-3_0225_OG_M1_M8_GNG_G4  (Golgi)

4596. PAS chr1-3 0225 OG M1 M8 GLNG Golgi N linked glycosylation II sec Mnn2pC complex (PAS_chr1-3_0225_GLNG_Golgi_N_linked_glycosylation_II_sec_Mnn2pC_complex)
   0.2 GDP-D-mannose + PAS_chr1-3_0225_OG_M1_M8_GNG_G3 → 0.2 GDP + PAS_chr1-3_0225_OG_M1_M8_GNG_G4  (Golgi)

4597. PAS_chr1-3_0226_degradation_misfolding_c
   PAS_chr1-3_0226_misfolding → PAS_chr1-3_0226_subunit  (cytoplasm)

4598. r_PAS_chr1-3_0226_subunit_degradation
   674 H2O + 674 ATP + PAS_chr1-3_0226_subunit → 674 H+ + 674 Phosphate + 13 L-Glutamine + 28 L-Glutamate + 674 ADP + 12 L-Methionine + 73 L-Serine + 46 L-Alanine + 45 L-Aspartate + 42 Glycine + 26 L-Asparagine + 7 L-Arginine + 5 L-Tryptophan + 22 L-Phenylalanine + 20 L-Lysine + 27 L-Tyrosine + 38 L-Threonine + 14 L-Cysteine + 29 L-Leucine + L-Histidine + 34 L-Valine + 14 L-Proline + 24 L-Isoleucine  (cytoplasm)

4599. PAS chr1-3 0226 GPI G6 M8 GLNG Golgi N linked glycosylation I sec Och1p complex (PAS_chr1-3_0226_GLNG_Golgi_N_linked_glycosylation_I_sec_Och1p_complex)
   GDP-D-mannose + PAS_chr1-3_0226_GPI_G6_M8 → GDP + PAS_chr1-3_0226_GPI_G6_M8_GNG_G1  (Golgi)

4600. PAS chr1-3 0226 GPI G6 M8 GLNG Golgi N linked glycosylation II sec MPOLI complex (PAS_chr1-3_0226_GLNG_Golgi_N_linked_glycosylation_II_sec_MPOLI_complex)
   1.8 GDP-D-mannose + PAS_chr1-3_0226_GPI_G6_M8_GNG_G1 → 1.8 GDP + PAS_chr1-3_0226_GPI_G6_M8_GNG_G2  (Golgi)

4601. PAS chr1-3 0226 GPI G6 M8 GLNG Golgi N linked glycosylation III sec MPoLII complex (PAS_chr1-3_0226_GLNG_Golgi_N_linked_glycosylation_III_sec_MPoLII_complex)
   6 GDP-D-mannose + PAS_chr1-3_0226_GPI_G6_M8_GNG_G2 → 6 GDP + PAS_chr1-3_0226_GPI_G6_M8_GNG_G3  (Golgi)

4602. PAS chr1-3 0226 GPI G6 M8 GLNG Golgi N linked glycosylation II sec Mnn2pA complex (PAS_chr1-3_0226_GLNG_Golgi_N_linked_glycosylation_II_sec_Mnn2pA_complex)
   0.2 GDP-D-mannose + PAS_chr1-3_0226_GPI_G6_M8_GNG_G3 → 0.2 GDP + PAS_chr1-3_0226_GPI_G6_M8_GNG_G4  (Golgi)

4603. PAS_chr1-3_0226_GPI_G6_M8_GNG_G4 Mature (PAS_chr1-3_0226_Mature)
   PAS_chr1-3_0226_GPI_G6_M8_GNG_G4 → PAS_chr1-3_0226_GPI_G6_M8_GNG_G4_mature  (Golgi)

4604. PAS chr1-3 0226 GPI G6 M8 GLNG Golgi N linked glycosylation II sec Mnn2pB complex (PAS_chr1-3_0226_GLNG_Golgi_N_linked_glycosylation_II_sec_Mnn2pB_complex)
   0.2 GDP-D-mannose + PAS_chr1-3_0226_GPI_G6_M8_GNG_G3 → 0.2 GDP + PAS_chr1-3_0226_GPI_G6_M8_GNG_G4  (Golgi)

4605. PAS chr1-3 0226 GPI G6 M8 GLNG Golgi N linked glycosylation II sec Mnn2pC complex (PAS_chr1-3_0226_GLNG_Golgi_N_linked_glycosylation_II_sec_Mnn2pC_complex)
   0.2 GDP-D-mannose + PAS_chr1-3_0226_GPI_G6_M8_GNG_G3 → 0.2 GDP + PAS_chr1-3_0226_GPI_G6_M8_GNG_G4  (Golgi)

4606. PAS chr1-3 0235 ERAD misfold sec Kar2p complex (PAS_chr1-3_0235_misfold_ERAD_sec_Kar2p_complex)
   10 ATP + 10 H2O + PAS_chr1-3_0235 → 10 ADP + 10 Phosphate + 10 H+ + PAS_chr1-3_0235_misf  (endoplasmic reticulum)

4607. PAS_chr1-3_0235_ERAD2B
   PAS_chr1-3_0235_misf → PAS_chr1-3_0235_misf_G1  (endoplasmic reticulum)

4608. PAS_chr1-3_0235_ER no real function3 (PAS_chr1-3_0235_ERAD3B)
   PAS_chr1-3_0235_misf_G1 → PAS_chr1-3_0235_misf_G2  (endoplasmic reticulum)

4609. PAS_chr1-3_0235_ER no real function4 (PAS_chr1-3_0235_ERAD4B)
   PAS_chr1-3_0235_misf_G2 → PAS_chr1-3_0235_misf_G3  (endoplasmic reticulum)

4610. PAS chr1-3 0235 GPImisfoldII (PAS_chr1-3_0235_ERAD5B)
   PAS_chr1-3_0235_misf_G3 → PAS_chr1-3_0235_misf_G4  (endoplasmic reticulum)

4611. PAS_chr1-3_0235_Survaliancecplx formation of misfoled protein_Yos9p_Hrd3p_Hrd1p_Usa1p_Der1p (PAS_chr1-3_0235_ERADL_sec_Ubc6p_Ubc7p_Yos9p_Hrd1p_Hrd3p_Der1p_Usa1p_complex)
   PAS_chr1-3_0235_misf_G4 → PAS_chr1-3_0235_misf_G5  (endoplasmic reticulum)

4612. PAS_chr1-3_0235_cycle_accumulation
   PAS_chr1-3_0235_misf → PAS_chr1-3_0235_misf2  (endoplasmic reticulum)

4613. PAS chr1-3 0235 cycle accumulation sec acc kar2p complex (PAS_chr1-3_0235_cycle_accumulation_sec_acc_Kar2p_complex)
   100 ATP + 100 H2O + PAS_chr1-3_0235_misf2 → 100 ADP + 100 Phosphate + 100 H+ + PAS_chr1-3_0235_misfolding_acc  (endoplasmic reticulum)

4614. PAS chr1-3 0235 ERAD sec Dsk2p Rad23p Uba1p complex (PAS_chr1-3_0235_ERAD7C_sec_Dsk2p_Rad23p_Uba1p_complex)
   PAS_chr1-3_0235_misf_G6 → PAS_chr1-3_0235_misfolding  (cytoplasm)

4615. PAS_chr1-3_0235_degradation_misfolding_c
   PAS_chr1-3_0235_misfolding → PAS_chr1-3_0235_subunit  (cytoplasm)

4616. r_PAS_chr1-3_0235_subunit_degradation
   494 H2O + 494 ATP + PAS_chr1-3_0235_subunit → 494 H+ + 494 Phosphate + 11 L-Glutamine + 23 L-Glutamate + 494 ADP + 6 L-Methionine + 33 L-Serine + 13 L-Alanine + 22 L-Aspartate + 15 Glycine + 24 L-Asparagine + 21 L-Arginine + L-Tryptophan + 20 L-Phenylalanine + 19 L-Lysine + 22 L-Tyrosine + 28 L-Threonine + 5 L-Cysteine + 41 L-Leucine + 9 L-Histidine + 28 L-Valine + 15 L-Proline + 25 L-Isoleucine  (cytoplasm)

4617. PAS_chr1-3_0235_s_COPII_normal_ERGL1A_sec_Sec12p_Sar1p_Sec23p_Sec24p_Erv29p_Bet1p_Bos1p_complex Pre budding complex forming for soluble proteins (PAS_chr1-3_0235_COPII_normal_ERGL1A_sec_Sec12p_Sar1p_Sec23p_Sec24p_Erv29p_Bet1p_Bos1p_complex)
   H2O + GTP + PAS_chr1-3_0235 → Phosphate + H+ + GDP + PAS_chr1-3_0235_COP_coated  (endoplasmic reticulum)

4618. PAS_chr1-3_0235_s_COPII_normal_ERGL1A_sec_Sec12p_Sar1p_Shl23p_Lst1p_Erv29p_Bet1p_Bos1p_complex Pre budding complex forming for soluble proteins (PAS_chr1-3_0235_COPII_normal_ERGL1A_sec_Sec12p_Sar1p_Shl23p_Lst1p_Erv29p_Bet1p_Bos1p_complex)
   H2O + GTP + PAS_chr1-3_0235 → Phosphate + H+ + GDP + PAS_chr1-3_0235_COP_coated  (endoplasmic reticulum)

4619. PAS_chr1-3_0235 Mature (PAS_chr1-3_0235_Mature)
   PAS_chr1-3_0235 → PAS_chr1-3_0235_mature  (Golgi)

4620. PAS_chr1-3_0235_mature_GLER3_final demand (PAS_chr1-3_0235_GLER3_Final_demand)
   PAS_chr1-3_0235_mature → PAS_chr1-3_0235_folding  (endoplasmic reticulum)

4621. PAS_chr1-3_0238 folding into m (PAS_chr1-3_0238_folding_m)
   PAS_chr1-3_0238_peptide → PAS_chr1-3_0238_folding  (mitochondrion)

4622. PAS_chr1-3_0238 Misfolding (PAS_chr1-3_0238_misfold_m)
   PAS_chr1-3_0238_folding → PAS_chr1-3_0238_misfolding  (mitochondrion)

4623. PAS_chr1-3_0238 Misfolding (PAS_chr1-3_0238_degradation_misfolding_m)
   PAS_chr1-3_0238_misfolding → PAS_chr1-3_0238_subunit  (mitochondrion)

4624. PAS_chr1-3_0244 folding into m (PAS_chr1-3_0244_folding_m)
   PAS_chr1-3_0244_peptide → PAS_chr1-3_0244_folding  (mitochondrion)

4625. PAS_chr1-3_0244 Misfolding (PAS_chr1-3_0244_misfold_m)
   PAS_chr1-3_0244_folding → PAS_chr1-3_0244_misfolding  (mitochondrion)

4626. PAS_chr1-3_0244 Misfolding (PAS_chr1-3_0244_degradation_misfolding_m)
   PAS_chr1-3_0244_misfolding → PAS_chr1-3_0244_subunit  (mitochondrion)

4627. PAS chr1-3 0248 ERAD misfold sec Kar2p complex (PAS_chr1-3_0248_misfold_ERAD_sec_Kar2p_complex)
   6 ATP + 6 H2O + PAS_chr1-3_0248 → 6 ADP + 6 Phosphate + 6 H+ + PAS_chr1-3_0248_misf  (endoplasmic reticulum)

4628. PAS_chr1-3_0248_ERAD2B
   PAS_chr1-3_0248_misf → PAS_chr1-3_0248_misf_G1  (endoplasmic reticulum)

4629. PAS_chr1-3_0248_ER no real function3 (PAS_chr1-3_0248_ERAD3B)
   PAS_chr1-3_0248_misf_G1 → PAS_chr1-3_0248_misf_G2  (endoplasmic reticulum)

4630. PAS_chr1-3_0248_ER no real function4 (PAS_chr1-3_0248_ERAD4B)
   PAS_chr1-3_0248_misf_G2 → PAS_chr1-3_0248_misf_G3  (endoplasmic reticulum)

4631. PAS chr1-3 0248 GPImisfoldII (PAS_chr1-3_0248_ERAD5B)
   PAS_chr1-3_0248_misf_G3 → PAS_chr1-3_0248_misf_G4  (endoplasmic reticulum)

4632. PAS chr1-3 0248 sec Ubc6p Ubc7p Hrd1p Hrd3p Der1p complex (PAS_chr1-3_0248_ERADM_sec_Ubc6p_Ubc7p_Hrd1p_Hrd3p_Der1p_complex)
   PAS_chr1-3_0248_misf_G4 → PAS_chr1-3_0248_misf_G5  (endoplasmic reticulum)

4633. PAS_chr1-3_0248_ERADM2_sec_Ubc6p_Ubc7p_Doa10p_complex
   PAS_chr1-3_0248_misf_G4 → PAS_chr1-3_0248_misf_G5  (endoplasmic reticulum)

4634. PAS_chr1-3_0248_cycle_accumulation
   PAS_chr1-3_0248_misf → PAS_chr1-3_0248_misf2  (endoplasmic reticulum)

4635. PAS chr1-3 0248 cycle accumulation sec acc kar2p complex (PAS_chr1-3_0248_cycle_accumulation_sec_acc_Kar2p_complex)
   60 ATP + 60 H2O + PAS_chr1-3_0248_misf2 → 60 ADP + 60 Phosphate + 60 H+ + PAS_chr1-3_0248_misfolding_acc  (endoplasmic reticulum)

4636. PAS chr1-3 0248 ERAD sec Dsk2p Rad23p Uba1p complex (PAS_chr1-3_0248_ERAD7C_sec_Dsk2p_Rad23p_Uba1p_complex)
   PAS_chr1-3_0248_misf_G6 → PAS_chr1-3_0248_misfolding  (cytoplasm)

4637. PAS_chr1-3_0248_degradation_misfolding_c
   PAS_chr1-3_0248_misfolding → PAS_chr1-3_0248_subunit  (cytoplasm)

4638. r_PAS_chr1-3_0248_subunit_degradation
   301 H2O + 301 ATP + PAS_chr1-3_0248_subunit → 301 H+ + 301 Phosphate + 11 L-Glutamine + 14 L-Glutamate + 301 ADP + L-Methionine + 26 L-Serine + 14 L-Alanine + 8 L-Aspartate + 18 Glycine + 5 L-Asparagine + 7 L-Arginine + 2 L-Tryptophan + 14 L-Phenylalanine + 17 L-Lysine + 6 L-Tyrosine + 11 L-Threonine + L-Cysteine + 26 L-Leucine + 2 L-Histidine + 18 L-Valine + 10 L-Proline + 22 L-Isoleucine  (cytoplasm)

4639. PAS_chr1-3_0248_COPII_TransM_ERGL1B_sec_Sec12p_Sar1p_Sec23p_Sec24p_Bet1p_Bos1p_complex Pre budding complex forming for soluble proteins (PAS_chr1-3_0248_COPII_TransM_ERGL1B_sec_Sec12p_Sar1p_Sec23p_Sec24p_Bet1p_Bos1p_complex)
   H2O + GTP + PAS_chr1-3_0248 → Phosphate + H+ + GDP + PAS_chr1-3_0248_COP_coated  (endoplasmic reticulum)

4640. PAS_chr1-3_0248_COPII_TransM_ERGL1B_sec_Sec12p_Sar1p_Shl23p_Lst1p_Bet1p_Bos1p_complex Pre budding complex forming for soluble proteins (PAS_chr1-3_0248_COPII_TransM_ERGL1B_sec_Sec12p_Sar1p_Shl23p_Lst1p_Bet1p_Bos1p_complex)
   H2O + GTP + PAS_chr1-3_0248 → Phosphate + H+ + GDP + PAS_chr1-3_0248_COP_coated  (endoplasmic reticulum)

4641. PAS_chr1-3_0248 Mature (PAS_chr1-3_0248_Mature)
   PAS_chr1-3_0248 → PAS_chr1-3_0248_mature  (Golgi)

4642. PAS_chr1-3_0250 folding into m (PAS_chr1-3_0250_folding_m)
   PAS_chr1-3_0250_peptide → PAS_chr1-3_0250_folding  (mitochondrion)

4643. PAS_chr1-3_0250 Misfolding (PAS_chr1-3_0250_misfold_m)
   PAS_chr1-3_0250_folding → PAS_chr1-3_0250_misfolding  (mitochondrion)

4644. PAS_chr1-3_0250 Misfolding (PAS_chr1-3_0250_degradation_misfolding_m)
   PAS_chr1-3_0250_misfolding → PAS_chr1-3_0250_subunit  (mitochondrion)

4645. PAS chr1-3 0251 ERAD misfold sec Kar2p complex (PAS_chr1-3_0251_misfold_ERAD_sec_Kar2p_complex)
   10 ATP + 10 H2O + PAS_chr1-3_0251 → 10 ADP + 10 Phosphate + 10 H+ + PAS_chr1-3_0251_misf  (endoplasmic reticulum)

4646. PAS_chr1-3_0251_ERAD2B
   PAS_chr1-3_0251_misf → PAS_chr1-3_0251_misf_G1  (endoplasmic reticulum)

4647. PAS_chr1-3_0251_ER no real function3 (PAS_chr1-3_0251_ERAD3B)
   PAS_chr1-3_0251_misf_G1 → PAS_chr1-3_0251_misf_G2  (endoplasmic reticulum)

4648. PAS_chr1-3_0251_ER no real function4 (PAS_chr1-3_0251_ERAD4B)
   PAS_chr1-3_0251_misf_G2 → PAS_chr1-3_0251_misf_G3  (endoplasmic reticulum)

4649. PAS chr1-3 0251 GPImisfoldII (PAS_chr1-3_0251_ERAD5B)
   PAS_chr1-3_0251_misf_G3 → PAS_chr1-3_0251_misf_G4  (endoplasmic reticulum)

4650. PAS chr1-3 0251 sec Ubc6p Ubc7p Hrd1p Hrd3p Der1p complex (PAS_chr1-3_0251_ERADM_sec_Ubc6p_Ubc7p_Hrd1p_Hrd3p_Der1p_complex)
   PAS_chr1-3_0251_misf_G4 → PAS_chr1-3_0251_misf_G5  (endoplasmic reticulum)

4651. PAS_chr1-3_0251_ERADM2_sec_Ubc6p_Ubc7p_Doa10p_complex
   PAS_chr1-3_0251_misf_G4 → PAS_chr1-3_0251_misf_G5  (endoplasmic reticulum)

4652. PAS_chr1-3_0251_cycle_accumulation
   PAS_chr1-3_0251_misf → PAS_chr1-3_0251_misf2  (endoplasmic reticulum)

4653. PAS chr1-3 0251 cycle accumulation sec acc kar2p complex (PAS_chr1-3_0251_cycle_accumulation_sec_acc_Kar2p_complex)
   100 ATP + 100 H2O + PAS_chr1-3_0251_misf2 → 100 ADP + 100 Phosphate + 100 H+ + PAS_chr1-3_0251_misfolding_acc  (endoplasmic reticulum)

4654. PAS chr1-3 0251 ERAD sec Dsk2p Rad23p Uba1p complex (PAS_chr1-3_0251_ERAD7C_sec_Dsk2p_Rad23p_Uba1p_complex)
   PAS_chr1-3_0251_misf_G6 → PAS_chr1-3_0251_misfolding  (cytoplasm)

4655. PAS_chr1-3_0251_degradation_misfolding_c
   PAS_chr1-3_0251_misfolding → PAS_chr1-3_0251_subunit  (cytoplasm)

4656. r_PAS_chr1-3_0251_subunit_degradation
   497 H2O + 497 ATP + PAS_chr1-3_0251_subunit → 497 H+ + 497 Phosphate + 14 L-Glutamine + 23 L-Glutamate + 497 ADP + 8 L-Methionine + 28 L-Serine + 22 L-Alanine + 26 L-Aspartate + 27 Glycine + 13 L-Asparagine + 20 L-Arginine + 11 L-Tryptophan + 19 L-Phenylalanine + 17 L-Lysine + 16 L-Tyrosine + 18 L-Threonine + 2 L-Cysteine + 40 L-Leucine + 13 L-Histidine + 19 L-Valine + 25 L-Proline + 23 L-Isoleucine  (cytoplasm)

4657. PAS_chr1-3_0251_COPII_TransM_ERGL1B_sec_Sec12p_Sar1p_Sec23p_Sec24p_Bet1p_Bos1p_complex Pre budding complex forming for soluble proteins (PAS_chr1-3_0251_COPII_TransM_ERGL1B_sec_Sec12p_Sar1p_Sec23p_Sec24p_Bet1p_Bos1p_complex)
   H2O + GTP + PAS_chr1-3_0251 → Phosphate + H+ + GDP + PAS_chr1-3_0251_COP_coated  (endoplasmic reticulum)

4658. PAS_chr1-3_0251_COPII_TransM_ERGL1B_sec_Sec12p_Sar1p_Shl23p_Lst1p_Bet1p_Bos1p_complex Pre budding complex forming for soluble proteins (PAS_chr1-3_0251_COPII_TransM_ERGL1B_sec_Sec12p_Sar1p_Shl23p_Lst1p_Bet1p_Bos1p_complex)
   H2O + GTP + PAS_chr1-3_0251 → Phosphate + H+ + GDP + PAS_chr1-3_0251_COP_coated  (endoplasmic reticulum)

4659. PAS_chr1-3_0251 Mature (PAS_chr1-3_0251_Mature)
   PAS_chr1-3_0251 → PAS_chr1-3_0251_mature  (Golgi)

4660. PAS_chr1-3_0269 folding into m (PAS_chr1-3_0269_folding_m)
   PAS_chr1-3_0269_peptide → PAS_chr1-3_0269_folding  (mitochondrion)

4661. PAS_chr1-3_0269 Misfolding (PAS_chr1-3_0269_misfold_m)
   PAS_chr1-3_0269_folding → PAS_chr1-3_0269_misfolding  (mitochondrion)

4662. PAS_chr1-3_0269 Misfolding (PAS_chr1-3_0269_degradation_misfolding_m)
   PAS_chr1-3_0269_misfolding → PAS_chr1-3_0269_subunit  (mitochondrion)

4663. PAS_chr1-3_0271 folding into m (PAS_chr1-3_0271_folding_m)
   PAS_chr1-3_0271_peptide → PAS_chr1-3_0271_folding  (mitochondrion)

4664. PAS_chr1-3_0271 Misfolding (PAS_chr1-3_0271_misfold_m)
   PAS_chr1-3_0271_folding → PAS_chr1-3_0271_misfolding  (mitochondrion)

4665. PAS_chr1-3_0271 Misfolding (PAS_chr1-3_0271_degradation_misfolding_m)
   PAS_chr1-3_0271_misfolding → PAS_chr1-3_0271_subunit  (mitochondrion)

4666. PAS chr1-3 0273 ERAD misfold sec Kar2p complex (PAS_chr1-3_0273_misfold_ERAD_sec_Kar2p_complex)
   10 ATP + 10 H2O + PAS_chr1-3_0273 → 10 ADP + 10 Phosphate + 10 H+ + PAS_chr1-3_0273_misf  (endoplasmic reticulum)

4667. PAS_chr1-3_0273_ERAD2B
   PAS_chr1-3_0273_misf → PAS_chr1-3_0273_misf_G1  (endoplasmic reticulum)

4668. PAS_chr1-3_0273_ER no real function3 (PAS_chr1-3_0273_ERAD3B)
   PAS_chr1-3_0273_misf_G1 → PAS_chr1-3_0273_misf_G2  (endoplasmic reticulum)

4669. PAS_chr1-3_0273_ER no real function4 (PAS_chr1-3_0273_ERAD4B)
   PAS_chr1-3_0273_misf_G2 → PAS_chr1-3_0273_misf_G3  (endoplasmic reticulum)

4670. PAS chr1-3 0273 GPImisfoldII (PAS_chr1-3_0273_ERAD5B)
   PAS_chr1-3_0273_misf_G3 → PAS_chr1-3_0273_misf_G4  (endoplasmic reticulum)

4671. PAS_chr1-3_0273_Survaliancecplx formation of misfoled protein_Yos9p_Hrd3p_Hrd1p_Usa1p_Der1p (PAS_chr1-3_0273_ERADL_sec_Ubc6p_Ubc7p_Yos9p_Hrd1p_Hrd3p_Der1p_Usa1p_complex)
   PAS_chr1-3_0273_misf_G4 → PAS_chr1-3_0273_misf_G5  (endoplasmic reticulum)

4672. PAS_chr1-3_0273_cycle_accumulation
   PAS_chr1-3_0273_misf → PAS_chr1-3_0273_misf2  (endoplasmic reticulum)

4673. PAS chr1-3 0273 cycle accumulation sec acc kar2p complex (PAS_chr1-3_0273_cycle_accumulation_sec_acc_Kar2p_complex)
   100 ATP + 100 H2O + PAS_chr1-3_0273_misf2 → 100 ADP + 100 Phosphate + 100 H+ + PAS_chr1-3_0273_misfolding_acc  (endoplasmic reticulum)

4674. PAS chr1-3 0273 ERAD sec Dsk2p Rad23p Uba1p complex (PAS_chr1-3_0273_ERAD7C_sec_Dsk2p_Rad23p_Uba1p_complex)
   PAS_chr1-3_0273_misf_G6 → PAS_chr1-3_0273_misfolding  (cytoplasm)

4675. PAS_chr1-3_0273_degradation_misfolding_c
   PAS_chr1-3_0273_misfolding → PAS_chr1-3_0273_subunit  (cytoplasm)

4676. r_PAS_chr1-3_0273_subunit_degradation
   475 H2O + 475 ATP + PAS_chr1-3_0273_subunit → 475 H+ + 475 Phosphate + 11 L-Glutamine + 22 L-Glutamate + 475 ADP + 7 L-Methionine + 30 L-Serine + 24 L-Alanine + 22 L-Aspartate + 36 Glycine + 15 L-Asparagine + 21 L-Arginine + 3 L-Tryptophan + 16 L-Phenylalanine + 23 L-Lysine + 8 L-Tyrosine + 19 L-Threonine + 9 L-Cysteine + 28 L-Leucine + 9 L-Histidine + 28 L-Valine + 10 L-Proline + 26 L-Isoleucine  (cytoplasm)

4677. PAS_chr1-3_0273_COPII_TransM_ERGL1B_sec_Sec12p_Sar1p_Sec23p_Sec24p_Bet1p_Bos1p_complex Pre budding complex forming for soluble proteins (PAS_chr1-3_0273_COPII_TransM_ERGL1B_sec_Sec12p_Sar1p_Sec23p_Sec24p_Bet1p_Bos1p_complex)
   H2O + GTP + PAS_chr1-3_0273 → Phosphate + H+ + GDP + PAS_chr1-3_0273_COP_coated  (endoplasmic reticulum)

4678. PAS_chr1-3_0273_COPII_TransM_ERGL1B_sec_Sec12p_Sar1p_Shl23p_Lst1p_Bet1p_Bos1p_complex Pre budding complex forming for soluble proteins (PAS_chr1-3_0273_COPII_TransM_ERGL1B_sec_Sec12p_Sar1p_Shl23p_Lst1p_Bet1p_Bos1p_complex)
   H2O + GTP + PAS_chr1-3_0273 → Phosphate + H+ + GDP + PAS_chr1-3_0273_COP_coated  (endoplasmic reticulum)

4679. PAS_chr1-3_0273 Mature (PAS_chr1-3_0273_Mature)
   PAS_chr1-3_0273 → PAS_chr1-3_0273_mature  (Golgi)

4680. PAS_chr1-4_0017_degradation_misfolding_c
   PAS_chr1-4_0017_misfolding → PAS_chr1-4_0017_subunit  (cytoplasm)

4681. r_PAS_chr1-4_0017_subunit_degradation
   747 H2O + 747 ATP + PAS_chr1-4_0017_subunit → 747 H+ + 747 Phosphate + 20 L-Glutamine + 35 L-Glutamate + 747 ADP + 13 L-Methionine + 47 L-Serine + 24 L-Alanine + 47 L-Aspartate + 32 Glycine + 30 L-Asparagine + 28 L-Arginine + 12 L-Tryptophan + 30 L-Phenylalanine + 27 L-Lysine + 29 L-Tyrosine + 26 L-Threonine + 5 L-Cysteine + 47 L-Leucine + 16 L-Histidine + 39 L-Valine + 32 L-Proline + 37 L-Isoleucine  (cytoplasm)

4682. PAS chr1-4 0017 OG M1 M8 GLNG Golgi N linked glycosylation I sec Och1p complex (PAS_chr1-4_0017_GLNG_Golgi_N_linked_glycosylation_I_sec_Och1p_complex)
   2 GDP-D-mannose + PAS_chr1-4_0017_OG_M1_M8 → 2 GDP + PAS_chr1-4_0017_OG_M1_M8_GNG_G1  (Golgi)

4683. PAS chr1-4 0017 OG M1 M8 GLNG Golgi N linked glycosylation II sec MPOLI complex (PAS_chr1-4_0017_GLNG_Golgi_N_linked_glycosylation_II_sec_MPOLI_complex)
   3.6 GDP-D-mannose + PAS_chr1-4_0017_OG_M1_M8_GNG_G1 → 3.6 GDP + PAS_chr1-4_0017_OG_M1_M8_GNG_G2  (Golgi)

4684. PAS chr1-4 0017 OG M1 M8 GLNG Golgi N linked glycosylation III sec MPoLII complex (PAS_chr1-4_0017_GLNG_Golgi_N_linked_glycosylation_III_sec_MPoLII_complex)
   12 GDP-D-mannose + PAS_chr1-4_0017_OG_M1_M8_GNG_G2 → 12 GDP + PAS_chr1-4_0017_OG_M1_M8_GNG_G3  (Golgi)

4685. PAS chr1-4 0017 OG M1 M8 GLNG Golgi N linked glycosylation II sec Mnn2pA complex (PAS_chr1-4_0017_GLNG_Golgi_N_linked_glycosylation_II_sec_Mnn2pA_complex)
   0.4 GDP-D-mannose + PAS_chr1-4_0017_OG_M1_M8_GNG_G3 → 0.4 GDP + PAS_chr1-4_0017_OG_M1_M8_GNG_G4  (Golgi)

4686. PAS chr1-4 0017 OG M1 M8 GNG G4 GLOG Golgi O linked manosylation I sec KTR complex (PAS_chr1-4_0017_GLOG_Golgi_O_linked_manosylation_I_sec_KTR_complex)
   4 GDP-D-mannose + PAS_chr1-4_0017_OG_M1_M8_GNG_G4 → 4 GDP + PAS_chr1-4_0017_OG_M1_M8_GNG_G4_GOG_G1  (Golgi)

4687. PAS_chr1-4_0017_OG_M1_M8_GNG_G4_GOG_G1 Mature (PAS_chr1-4_0017_Mature)
   PAS_chr1-4_0017_OG_M1_M8_GNG_G4_GOG_G1 → PAS_chr1-4_0017_OG_M1_M8_GNG_G4_GOG_G1_mature  (Golgi)

4688. PAS chr1-4 0017 OG M1 M8 GLNG Golgi N linked glycosylation II sec Mnn2pB complex (PAS_chr1-4_0017_GLNG_Golgi_N_linked_glycosylation_II_sec_Mnn2pB_complex)
   0.4 GDP-D-mannose + PAS_chr1-4_0017_OG_M1_M8_GNG_G3 → 0.4 GDP + PAS_chr1-4_0017_OG_M1_M8_GNG_G4  (Golgi)

4689. PAS chr1-4 0017 OG M1 M8 GLNG Golgi N linked glycosylation II sec Mnn2pC complex (PAS_chr1-4_0017_GLNG_Golgi_N_linked_glycosylation_II_sec_Mnn2pC_complex)
   0.4 GDP-D-mannose + PAS_chr1-4_0017_OG_M1_M8_GNG_G3 → 0.4 GDP + PAS_chr1-4_0017_OG_M1_M8_GNG_G4  (Golgi)

4690. PAS_chr1-4_0019 folding into m (PAS_chr1-4_0019_folding_m)
   PAS_chr1-4_0019_peptide → PAS_chr1-4_0019_folding  (mitochondrion)

4691. PAS_chr1-4_0019 Misfolding (PAS_chr1-4_0019_misfold_m)
   PAS_chr1-4_0019_folding → PAS_chr1-4_0019_misfolding  (mitochondrion)

4692. PAS_chr1-4_0019 Misfolding (PAS_chr1-4_0019_degradation_misfolding_m)
   PAS_chr1-4_0019_misfolding → PAS_chr1-4_0019_subunit  (mitochondrion)

4693. PAS_chr1-4_0039 folding into m (PAS_chr1-4_0039_folding_m)
   PAS_chr1-4_0039_peptide → PAS_chr1-4_0039_folding  (mitochondrion)

4694. PAS_chr1-4_0039 Misfolding (PAS_chr1-4_0039_misfold_m)
   PAS_chr1-4_0039_folding → PAS_chr1-4_0039_misfolding  (mitochondrion)

4695. PAS_chr1-4_0039 Misfolding (PAS_chr1-4_0039_degradation_misfolding_m)
   PAS_chr1-4_0039_misfolding → PAS_chr1-4_0039_subunit  (mitochondrion)

4696. PAS_chr1-4_0050_degradation_misfolding_c
   PAS_chr1-4_0050_misfolding → PAS_chr1-4_0050_subunit  (cytoplasm)

4697. r_PAS_chr1-4_0050_subunit_degradation
   518 H2O + 518 ATP + PAS_chr1-4_0050_subunit → 518 H+ + 518 Phosphate + 16 L-Glutamine + 25 L-Glutamate + 518 ADP + 14 L-Methionine + 23 L-Serine + 19 L-Alanine + 30 L-Aspartate + 18 Glycine + 23 L-Asparagine + 16 L-Arginine + 13 L-Tryptophan + 27 L-Phenylalanine + 30 L-Lysine + 28 L-Tyrosine + 24 L-Threonine + 5 L-Cysteine + 23 L-Leucine + 11 L-Histidine + 21 L-Valine + 15 L-Proline + 19 L-Isoleucine  (cytoplasm)

4698. PAS chr1-4 0050 M8 GLNG Golgi N linked glycosylation I sec Och1p complex (PAS_chr1-4_0050_GLNG_Golgi_N_linked_glycosylation_I_sec_Och1p_complex)
   GDP-D-mannose + PAS_chr1-4_0050_M8 → GDP + PAS_chr1-4_0050_M8_GNG_G1  (Golgi)

4699. PAS chr1-4 0050 M8 GLNG Golgi N linked glycosylation II sec MPOLI complex (PAS_chr1-4_0050_GLNG_Golgi_N_linked_glycosylation_II_sec_MPOLI_complex)
   1.8 GDP-D-mannose + PAS_chr1-4_0050_M8_GNG_G1 → 1.8 GDP + PAS_chr1-4_0050_M8_GNG_G2  (Golgi)

4700. PAS chr1-4 0050 M8 GLNG Golgi N linked glycosylation III sec MPoLII complex (PAS_chr1-4_0050_GLNG_Golgi_N_linked_glycosylation_III_sec_MPoLII_complex)
   6 GDP-D-mannose + PAS_chr1-4_0050_M8_GNG_G2 → 6 GDP + PAS_chr1-4_0050_M8_GNG_G3  (Golgi)

4701. PAS chr1-4 0050 M8 GLNG Golgi N linked glycosylation II sec Mnn2pA complex (PAS_chr1-4_0050_GLNG_Golgi_N_linked_glycosylation_II_sec_Mnn2pA_complex)
   0.2 GDP-D-mannose + PAS_chr1-4_0050_M8_GNG_G3 → 0.2 GDP + PAS_chr1-4_0050_M8_GNG_G4  (Golgi)

4702. PAS_chr1-4_0050_M8_GNG_G4 Mature (PAS_chr1-4_0050_Mature)
   PAS_chr1-4_0050_M8_GNG_G4 → PAS_chr1-4_0050_M8_GNG_G4_mature  (Golgi)

4703. PAS chr1-4 0050 M8 GLNG Golgi N linked glycosylation II sec Mnn2pB complex (PAS_chr1-4_0050_GLNG_Golgi_N_linked_glycosylation_II_sec_Mnn2pB_complex)
   0.2 GDP-D-mannose + PAS_chr1-4_0050_M8_GNG_G3 → 0.2 GDP + PAS_chr1-4_0050_M8_GNG_G4  (Golgi)

4704. PAS chr1-4 0050 M8 GLNG Golgi N linked glycosylation II sec Mnn2pC complex (PAS_chr1-4_0050_GLNG_Golgi_N_linked_glycosylation_II_sec_Mnn2pC_complex)
   0.2 GDP-D-mannose + PAS_chr1-4_0050_M8_GNG_G3 → 0.2 GDP + PAS_chr1-4_0050_M8_GNG_G4  (Golgi)

4705. PAS_chr1-4_0058 folding into m (PAS_chr1-4_0058_folding_m)
   PAS_chr1-4_0058_peptide → PAS_chr1-4_0058_folding  (mitochondrion)

4706. PAS_chr1-4_0058 Misfolding (PAS_chr1-4_0058_misfold_m)
   PAS_chr1-4_0058_folding → PAS_chr1-4_0058_misfolding  (mitochondrion)

4707. PAS_chr1-4_0058 Misfolding (PAS_chr1-4_0058_degradation_misfolding_m)
   PAS_chr1-4_0058_misfolding → PAS_chr1-4_0058_subunit  (mitochondrion)

4708. PAS_chr1-4_0064_degradation_misfolding_c
   PAS_chr1-4_0064_misfolding → PAS_chr1-4_0064_subunit  (cytoplasm)

4709. r_PAS_chr1-4_0064_subunit_degradation
   665 H2O + 665 ATP + PAS_chr1-4_0064_subunit → 665 H+ + 665 Phosphate + 18 L-Glutamine + 30 L-Glutamate + 665 ADP + 9 L-Methionine + 45 L-Serine + 21 L-Alanine + 22 L-Aspartate + 30 Glycine + 20 L-Asparagine + 19 L-Arginine + 6 L-Tryptophan + 26 L-Phenylalanine + 32 L-Lysine + 21 L-Tyrosine + 39 L-Threonine + 10 L-Cysteine + 54 L-Leucine + 11 L-Histidine + 40 L-Valine + 23 L-Proline + 37 L-Isoleucine  (cytoplasm)

4710. PAS chr1-4 0064 GPI G6 M8 GLNG Golgi N linked glycosylation I sec Och1p complex (PAS_chr1-4_0064_GLNG_Golgi_N_linked_glycosylation_I_sec_Och1p_complex)
   GDP-D-mannose + PAS_chr1-4_0064_GPI_G6_M8 → GDP + PAS_chr1-4_0064_GPI_G6_M8_GNG_G1  (Golgi)